Path2Models BMID000000142421: Pyrimidine metabolism
Organism: Enterobacter aerogenes EA1509E
77 reactions and 63 genes.
The model assigns no subsystems; reactions are grouped by the KEGG pathway of their KEGG reaction, so a group may be only a fragment of its pathway. Arrows are two-way because the pipeline did not curate directions.

- UDP + ADP <=> ATP + UMP(2-) in the intracellular. ATP:UMP phosphotransferase (EC 2.7.4.14, 2.7.4.22, 2.7.4.25, 2.7.4.4), encoded by ST548_p5407 or ST548_p6127.
- uracil + 5-phosphoribosyl diphosphate <=> diphosphate(3-) + UMP(2-) in the intracellular. UMP:diphosphate phospho-alpha-D-ribosyltransferase (EC 2.4.2.9), encoded by ST548_p3001.
- orotate + 5-phosphoribosyl diphosphate <=> diphosphate(3-) + orotidine 5'-phosphate(3-) in the intracellular. Orotidine-5'-phosphate:diphosphate phospho-alpha-D-ribosyl-transferase (EC 2.4.2.10), encoded by ST548_p4338.
- H(+) + orotidine 5'-phosphate(3-) <=> CO(2) + UMP(2-) in the intracellular. orotidine-5'-phosphate carboxy-lyase (UMP-forming) (EC 4.1.1.23), encoded by ST548_p7384.
- H(+) + ADP + UMP(2-) <=> uridine + ATP in the intracellular. ATP:uridine 5'-phosphotransferase (EC 2.7.1.48), encoded by ST548_p7892.
- 2 H(+) + UDP + UMP(2-) <=> UTP (3-) + uridine in the intracellular. UTP:uridine 5'-phosphotransferase (EC 2.7.1.48), encoded by ST548_p7892.
- H(+) + uridine + GTP <=> H(+) + GDP(2-) + UMP(2-) in the intracellular. GTP:uridine 5'-phosphotransferase (EC 2.7.1.48), encoded by ST548_p7892.
- H(+) + cytidine + GTP <=> H(+) + GDP(2-) + CMP in the intracellular. GTP:cytidine 5'-phosphotransferase (EC 2.7.1.-, 2.7.1.48), encoded by ST548_p7892.
- 2 H(+) + UMP(2-) + IDP <=> uridine + ITP(3-) in the intracellular. ITP:uridine 5'-phosphotransferase (EC 2.7.1.48), encoded by ST548_p7892.
- 2 H(+) + CMP + IDP <=> cytidine + ITP(3-) in the intracellular. ITP:cytidine 5'-phosphotransferase (EC 2.7.1.48), encoded by ST548_p7892.
- H(+) + CMP + ADP <=> ATP + cytidine in the intracellular. ATP:cytidine 5'-phosphotransferase (EC 2.7.1.-, 2.7.1.48, 2.7.1.76), encoded by ST548_p7892.
- 2 H(+) + UDP + CMP <=> UTP (3-) + cytidine in the intracellular. UTP:cytidine 5'-phosphotransferase (EC 2.7.1.48), encoded by ST548_p7892.
- H(+) + CMP + dADP <=> dATP + cytidine in the intracellular. dATP:cytidine 5'-phosphotransferase (EC 2.7.1.48), encoded by ST548_p7892.
- 2 H(+) + CMP + dGDP <=> cytidine + dGTP(3-) in the intracellular. dGTP:cytidine 5'-phosphotransferase (EC 2.7.1.48), encoded by ST548_p7892.
- 2 H(+) + dTDP + CMP <=> cytidine + dTTP(3-) in the intracellular. dTTP:cytidine 5'-phosphotransferase (EC 2.7.1.48), encoded by ST548_p7892.
- 2 H(+) + CMP + dCDP <=> cytidine + dCTP(3-) in the intracellular. dCTP:cytidine 5'-phosphotransferase (EC 2.7.1.48), encoded by ST548_p7892.
- 2 H(+) + CMP + dUDP <=> cytidine + dUTP(3-) in the intracellular. dUTP:cytidine 5'-phosphotransferase (EC 2.7.1.48), encoded by ST548_p7892.
- H2O + CMP <=> cytidine + phosphate in the intracellular. Cytidine-5'-monophosphate phosphohydrolase (EC 3.1.3.1, 3.1.3.2, 3.1.3.5), encoded by ST548_p3437 or ST548_p5176 or ST548_p5689 or ST548_p6959 or ST548_p8127.
- H(+) + H2O + cytidine <=> NH4(+) + uridine in the intracellular. Cytidine aminohydrolase (EC 3.5.4.5), encoded by ST548_p7965.
- H(+) + H2O + CTP(3-) <=> UTP (3-) + NH4(+) in the intracellular. CTP aminohydrolase (EC 3.5.4.13), encoded by ST548_p7891.
- 2 H(+) + CTP(3-) + ADP + phosphate <=> UTP (3-) + NH4(+) + ATP in the intracellular. UTP:ammonia ligase (ADP-forming) (EC 6.3.4.2), encoded by ST548_p3457.
- H(+) + H2O + dCTP(3-) <=> NH4(+) + dUTP(3-) in the intracellular. dCTP aminohydrolase (EC 3.5.4.13, 3.5.4.14), encoded by ST548_p7891.
- 2 H(+) + dUDP + UMP(2-) <=> uridine + dUTP(3-) in the intracellular. dUTP:uridine 5'-phosphotransferase (EC 2.7.1.48), encoded by ST548_p7892.
- thioredoxin disulfide + H2O + dUTP(3-) <=> UTP (3-) + thioredoxin in the intracellular. 2'-Deoxyuridine 5'-triphosphate:oxydized-thioredoxin 2'-oxidoreductase (EC 1.17.4.2), encoded by ST548_p4952.
- thioredoxin + UDP <=> thioredoxin disulfide + H2O + dUDP in the intracellular. 2'-Deoxyuridine 5'-diphosphate:oxidized-thioredoxin 2'-oxidoreductase (EC 1.17.4.1), encoded by ST548_p3347 or ST548_p3348 or ST548_p8087 or ST548_p8088.
- H(+) + ATP + dUDP <=> dUTP(3-) + ADP in the intracellular. ATP:dUDP phosphotransferase (EC 2.7.4.6), encoded by ST548_p3082.
- H2O + dUTP(3-) <=> H(+) + diphosphate(3-) + dUMP in the intracellular. dUTP nucleotidohydrolase (EC 3.6.1.19, 3.6.1.23), encoded by ST548_p4336 or ST548_p3708.
- H(+) + dUMP + ADP <=> ATP + 2'-deoxyuridine in the intracellular. ATP:deoxyuridine 5'-phosphotransferase (EC 2.7.1.21, 2.7.1.76), encoded by ST548_p6529.
- H(+) + H2O + 2'-deoxycytidine <=> NH4(+) + 2'-deoxyuridine in the intracellular. Deoxycytidine aminohydrolase (EC 3.5.4.14, 3.5.4.5), encoded by ST548_p7965.
- 2'-deoxyuridine + phosphate <=> uracil + 2-deoxy-alpha-D-ribose 1-phosphate(2-) in the intracellular. deoxyuridine:orthophosphate 2-deoxy-D-ribosyltransferase (EC 2.4.2.1, 2.4.2.2, 2.4.2.23, 2.4.2.4), encoded by ST548_p5186 or ST548_p5184.
- thymidine + phosphate <=> thymine + 2-deoxy-alpha-D-ribose 1-phosphate(2-) in the intracellular. thymidine:phosphate deoxy-alpha-D-ribosyltransferase (EC 2.4.2.2, 2.4.2.4), encoded by ST548_p5184.
- uridine + phosphate <=> uracil + alpha-D-ribose 1-phosphate(2-) in the intracellular. Uridine:phosphate alpha-D-ribosyltransferase (EC 2.4.2.2, 2.4.2.3), encoded by ST548_p4655.
- H(+) + (Z)-3-ureidoacrylate peracid + flavin mononucleotide <=> uracil + FMNH2 + dioxygen in the intracellular. uracil,FMNH2:oxygen oxidoreductase (uracil hydroxylating, ring-opening) (EC 1.14.99.46), encoded by ST548_p3540 or ST548_p6353 or ST548_p6358.
- H(+) + H2O + (Z)-3-aminoacrylate <=> NH4(+) + 3-oxopropanoate in the intracellular. R09983 (EC 3.5.1.-), encoded by ST548_p6355.
- H(+) + 3-oxopropanoate + NADPH <=> NADP(+) + 3-hydroxypropanoate in the intracellular. 3-hydroxypropionate:NADP+ oxidoreductase (EC 1.1.1.-, 1.1.1.298), encoded by ST548_p6858 or ST548_p6354.
- H(+) + thioredoxin disulfide + NADPH <=> thioredoxin + NADP(+) in the intracellular. NADPH:oxidized-thioredoxin oxidoreductase (EC 1.6.4.5, 1.8.1.9), encoded by ST548_p6108.
- thioredoxin + CTP(3-) <=> thioredoxin disulfide + H2O + dCTP(3-) in the intracellular. 2'-Deoxyuridine 5'-triphosphate:oxydized-thioredoxin 2'-oxidoreductase (EC 1.17.4.2), encoded by ST548_p4952.
- 2 H(+) + dCDP + UMP(2-) <=> uridine + dCTP(3-) in the intracellular. dCTP:uridine 5'-phosphotransferase (EC 2.7.1.48), encoded by ST548_p7892.
- H(+) + ATP + dCDP <=> dCTP(3-) + ADP in the intracellular. ATP:dCDP phosphotransferase (EC 2.7.4.6), encoded by ST548_p3082.
- diphosphate(3-) + DNA <=> dCTP(3-) + DNA in the intracellular. Deoxycytidine triphosphate:DNA deoxynucleotidyltransferase (DNA-directed) (EC 2.7.7.7), encoded by ST548_p4459 or ST548_p4517 or ST548_p4972 or ST548_p5174 or ST548_p5422 or ST548_p5450 or ST548_p5679 or ST548_p5864 or ST548_p6415 or ST548_p7365 or ST548_p7610.
- diphosphate(3-) + DNA <=> dTTP(3-) + DNA in the intracellular. deoxythymidine triphosphate:DNA deoxynucleotidyltransferase (DNA-directed) (EC 2.7.7.7), encoded by ST548_p4459 or ST548_p4517 or ST548_p4972 or ST548_p5174 or ST548_p5422 or ST548_p5450 or ST548_p5679 or ST548_p5864 or ST548_p6415 or ST548_p7365 or ST548_p7610.
- 2 H(+) + dTDP + UMP(2-) <=> uridine + dTTP(3-) in the intracellular. dTTP:uridine 5'-phosphotransferase (EC 2.7.1.48), encoded by ST548_p7892.
- H(+) + dTDP + ATP <=> dTTP(3-) + ADP in the intracellular. ATP:dTDP phosphotransferase (EC 2.7.4.6), encoded by ST548_p3082.
- H(+) + dADP + UMP(2-) <=> dATP + uridine in the intracellular. dATP:uridine 5'-phosphotransferase (EC 2.7.1.48), encoded by ST548_p7892.
- 2 H(+) + dGDP + UMP(2-) <=> uridine + dGTP(3-) in the intracellular. dGTP:uridine 5'-phosphotransferase (EC 2.7.1.48), encoded by ST548_p7892.
- H2O + UMP(2-) <=> uridine + phosphate in the intracellular. Uridine 5'-monophosphate phosphohydrolase (EC 3.1.3.1, 3.1.3.2, 3.1.3.25, 3.1.3.31, 3.1.3.5, 3.1.4.16), encoded by ST548_p3437 or ST548_p5176 or ST548_p5689 or ST548_p6959 or ST548_p8127.
- thioredoxin + CDP <=> thioredoxin disulfide + H2O + dCDP in the intracellular. 2'-Deoxycytidine diphosphate:oxidized-thioredoxin 2'-oxidoreductase (EC 1.17.4.1), encoded by ST548_p3347 or ST548_p3348 or ST548_p8087 or ST548_p8088.
- dCDP + ADP <=> dCMP(2-) + ATP in the intracellular. ATP:dCMP phosphotransferase (EC 2.7.4.14, 2.7.4.25, 2.7.4.-), encoded by ST548_p6127.
- H2O + dCMP(2-) <=> 2'-deoxycytidine + phosphate in the intracellular. 2'-Deoxycytidine 5'-monophosphate phosphohydrolase (EC 3.1.3.-, 3.1.3.5), encoded by ST548_p3437 or ST548_p5176 or ST548_p5689 or ST548_p6959 or ST548_p8127.
- H2O + dCDP <=> H(+) + dCMP(2-) + phosphate in the intracellular. dCDP nucleotidohydrolase (EC 3.6.1.12, 3.6.1.15, 3.6.1.19, 3.6.1.6, 3.6.1.9), encoded by ST548_p6127.
- (6R)-5,10-methylenetetrahydrofolate + dUMP <=> dTMP + dihydrofolate(2-) in the intracellular. 5,10-Methylenetetrahydrofolate:dUMP C-methyltransferase (EC 2.1.1.45), encoded by ST548_p3495.
- H2O + dTMP <=> thymidine + phosphate in the intracellular. Thymidylate 5'-phosphohydrolase (EC 3.1.3.35, 3.1.3.5), encoded by ST548_p3437 or ST548_p5176 or ST548_p5689 or ST548_p6959 or ST548_p8127.
- H(+) + dTMP + ADP <=> ATP + thymidine in the intracellular. ATP:thymidine 5'-phosphotransferase (EC 2.7.1.21), encoded by ST548_p6529.
- diphosphate(3-) + A 3'-phosphopolynucleotide <=> UTP (3-) + A 3'-phosphopolynucleotide in the intracellular. UTP:RNA uridylyltransferase (EC 2.7.7.48, 2.7.7.52, 2.7.7.6), encoded by ST548_p4029 or ST548_p4345 or ST548_p4685 or ST548_p4686.
- UDP + A 3'-phosphopolynucleotide <=> A 3'-phosphopolynucleotide + phosphate in the intracellular. polyribonucleotide:phosphate uridylyltransferase (EC 2.7.7.8), encoded by ST548_p3916.
- A 3'-phosphopolynucleotide + CTP(3-) <=> diphosphate(3-) + A 3'-phosphopolynucleotide in the intracellular. CTP:RNA cytidylyltransferase (DNA-directed) (EC 2.7.7.48, 2.7.7.6), encoded by ST548_p4029 or ST548_p4345 or ST548_p4685 or ST548_p4686.
- CDP + A 3'-phosphopolynucleotide <=> A 3'-phosphopolynucleotide + phosphate in the intracellular. polyribonucleotide:phosphate cytidylyltransferase (EC 2.7.7.8), encoded by ST548_p3916.
- H(+) + diphosphate(3-) + UMP(2-) <=> UTP (3-) + H2O in the intracellular. Uridine triphosphate pyrophosphohydrolase (EC 3.1.3.31, 3.1.4.1, 3.6.1.19, 3.6.1.23, 3.6.1.8, 3.6.1.9), encoded by ST548_p3458 or ST548_p3708.
- H(+) + UDP + ATP <=> UTP (3-) + ADP in the intracellular. ATP:UDP phosphotransferase (EC 2.7.4.6), encoded by ST548_p3082.
- 2 H(+) + CTP(3-) + ADP + L-glutamate + phosphate <=> UTP (3-) + H2O + ATP + L-glutamine zwitterion in the intracellular. UTP:L-glutamine amido-ligase (ADP-forming) (EC 6.3.4.2), encoded by ST548_p3457.
- H2O + 2 ATP + L-glutamine zwitterion + bicarbonate <=> 2 H(+) + carbamoyl phosphate(2-) + 2 ADP + L-glutamate + phosphate in the intracellular. hydrogen-carbonate:L-glutamine amido-ligase (ADP-forming, carbamate-phosphorylating) (EC 6.3.5.5), encoded by ST548_p5267 or ST548_p5268.
- H(+) + N-carbamoyl-L-aspartate(2-) + phosphate <=> carbamoyl phosphate(2-) + L-aspartate(1-) in the intracellular. carbamoyl-phosphate:L-aspartate carbamoyltransferase (EC 2.1.3.2), encoded by ST548_p4963 or ST548_p4964.
- H2O + CTP(3-) <=> H(+) + diphosphate(3-) + CMP in the intracellular. CTP diphosphohydrolase (diphosphate-forming) (EC 3.6.1.-, 3.6.1.19, 3.6.1.8), encoded by ST548_p3458.
- H2O + UDP-D-glucose(2-) <=> 2 H(+) + UMP(2-) + alpha-D-glucose 1-phosphate(2-) in the intracellular. UDP-glucose glucophosphohydrolase (EC 3.6.1.45, 3.6.1.8, 3.6.1.9), encoded by ST548_p3458.
- orotate + succinate(2-) <=> (S)-dihydroorotate + fumarate(2-) in the intracellular. (S)-dihydroorotate:fumarate oxidoreductase (EC 1.3.98.1), encoded by ST548_p6156.
- H2O + (S)-dihydroorotate <=> H(+) + N-carbamoyl-L-aspartate(2-) in the intracellular. (S)-dihydroorotate amidohydrolase (EC 3.5.2.3), encoded by ST548_p4946 or ST548_p6394 or ST548_p7759.
- orotate + a quinol <=> a quinone + (S)-dihydroorotate in the intracellular. (S)-dihydroorotate:quinone oxidoreductase (EC 1.3.5.2), encoded by ST548_p6156.
- H(+) + NADH(2-) + orotate <=> (S)-dihydroorotate + NAD(+) in the intracellular. (S)-dihydroorotate:NAD+ oxidoreductase (EC 1.3.1.14, 1.3.3.2, 1.3.99.11), encoded by ST548_p6156.
- H2O + 5,6-dihydrouracil <=> H(+) + N-carbamoyl-beta-alaninate in the intracellular. 5,6-Dihydrouracil amidohydrolase (EC 3.5.2.2), encoded by ST548_p6703.
- H(+) + CDP + ATP <=> CTP(3-) + ADP in the intracellular. ATP:CDP phosphotransferase (EC 2.7.4.3, 2.7.4.6), encoded by ST548_p3082.
- CDP + ADP <=> ATP + CMP in the intracellular. ATP:CMP phosphotransferase (EC 2.7.4.14, 2.7.4.25, 2.7.4.3), encoded by ST548_p6127.
- H2O + 5,6-dihydrothymine <=> H(+) + 3-ureido-isobutyrate in the intracellular. 5,6-Dihydrothymine amidohydrolase (EC 3.5.2.2), encoded by ST548_p6703.
- H2O + 2',3'-cyclic UMP <=> H(+) + 3'-UMP in the intracellular. 2',3'-Cyclic UMP 3'-nucleotidohydrolase (EC 3.1.4.16), encoded by ST548_p4921.
- H2O + 2',3'-cyclic CMP <=> H(+) + 3'-CMP in the intracellular. 2',3'-Cyclic CMP 3'-nucleotidohydrolase (EC 3.1.4.16), encoded by ST548_p4921.
- H2O + (Z)-3-ureidoacrylate peracid <=> H(+) + (Z)-3-aminoperacrylic acid + carbamate in the intracellular. (Z)-3-ureidoacrylate-peracid amidohydrolase (EC 3.5.1.-, 3.5.1.110), encoded by ST548_p6357.
- (Z)-3-aminoperacrylic acid <=> (Z)-3-aminoacrylate in the intracellular. R09982, encoded by ST548_p6356.
- H2O + (Z)-3-ureidoacrylate <=> H(+) + (Z)-3-aminoacrylate + carbamate in the intracellular. Ureidoacrylate amidohydrolase (EC 3.5.1.110), encoded by ST548_p6357.